AGORA 1.03 Atopobium minutum 10063974: Phenylalanine metabolism
Organism: Atopobium minutum 10063974
11 reactions and 11 genes.

1. 3-deoxy-D-arabino-heptulosonate 7-phosphate synthetase, EC 2.5.1.54
   D-Erythrose 4-phosphate + Water + Phosphoenolpyruvate → 2-Dehydro-3-deoxy-D-arabino-heptonate 7-phosphate + hydrogenphosphate  (cytosol)
   Genes: g.32451.CDS.624 and unknown genes

2. 3-dehydroquinate synthase, EC 4.2.3.4
   2-Dehydro-3-deoxy-D-arabino-heptonate 7-phosphate → 3-Dehydroquinate + hydrogenphosphate  (cytosol)
   Genes: g.32451.CDS.686

3. 3-dehydroquinate dehydratase, irreversible, EC 4.2.1.10
   3-Dehydroquinate → 3-Dehydroshikimate + Water  (cytosol)
   Genes: g.32451.CDS.98

4. L-arogenate:2-oxoglutarate aminotransferase
   L-Arogenate + Oxaloacetate ⇌ L-aspartate(1-) + Prephenate  (cytosol)
   Genes: 997872.3.peg.318 or 997872.3.peg.537

5. prephenate dehydratase, EC 4.2.1.51, 4.2.1.91
   proton + Prephenate → carbon dioxide + Water + keto-phenylpyruvate  (cytosol)
   Genes: 997872.3.peg.982

6. Phenylalanine Transaminase, EC 2.6.1.1, 2.6.1.5, 2.6.1.57
   2-Oxoglutarate + L-phenylalanine ⇌ L-glutamate(1-) + keto-phenylpyruvate  (cytosol)
   Genes: g.32451.CDS.266

7. L-Phenylalanine Carboxy-Lyase, EC 4.1.1.28, 4.1.1.53
   proton + L-phenylalanine → carbon dioxide + 2-phenylethanaminium  (cytosol)
   Genes: g.32451.CDS.10

8. shikimate kinase, EC 2.7.1.71
   ATP + Shikimate → ADP + proton + Shikimate 5-phosphate  (cytosol)
   Genes: 997872.3.peg.696

9. 3-phosphoshikimate 1-carboxyvinyltransferase, EC 2.5.1.19
   Phosphoenolpyruvate + Shikimate 5-phosphate ⇌ 5-O-(1-Carboxyvinyl)-3-phosphoshikimate + hydrogenphosphate  (cytosol)
   Genes: 997872.3.peg.980

10. chorismate synthase, EC 4.2.3.5
   5-O-(1-Carboxyvinyl)-3-phosphoshikimate → chorismate + hydrogenphosphate  (cytosol)
   Genes: 997872.3.peg.981

11. chorismate mutase, EC 5.4.99.5
   chorismate → Prephenate  (cytosol)
   Genes: 997872.3.peg.982